Lactobacillus crispatus strain VMC5 (Tjmoutinho/Lactobacillus): Pyruvate metabolism
Organism: Lactobacillus crispatus
8 reactions and 8 genes.
The model file names no subsystems; reactions are grouped by the subsystem or pathway that their identifiers have in BiGG, VMH, KEGG or MetaCyc, so a group may be only a fragment of its pathway.

1. (R)-Lactate:ferricytochrome-c 2-oxidoreductase, EC 1.1.2.4
   2 Cytochrome c3+ + D-Lactate ⇌ Pyruvate + 2 H+ + 2 Cytochrome c2+  (cytosol)
   Genes: 47770_._31_._peg_._2160

2. Pyruvate:oxygen 2-oxidoreductase (phosphorylating), EC 1.2.3.3
   O2 + Phosphate + Pyruvate + H+ → CO2 + H2O2 + Acetylphosphate  (cytosol)
   Genes: 47770_._31_._peg_._2070

3. ATP:pyruvate,water phosphotransferase, EC 2.7.9.2
   H2O + ATP + Pyruvate → Phosphate + AMP + Phosphoenolpyruvate + 3 H+  (cytosol)
   Genes: 47770_._31_._peg_._1983

4. phosphate:oxaloacetate carboxy-lyase (adding phosphate;phosphoenolpyruvate-forming), EC 4.1.1.31
   Phosphate + Oxaloacetate + H+ ⇌ H2O + CO2 + Phosphoenolpyruvate  (cytosol)
   Genes: 47770_._31_._peg_._1849

5. (R)-Lactate:NAD+ oxidoreductase, EC 1.1.1.28
   NAD + D-Lactate ⇌ NADH + Pyruvate + H+  (cytosol)
   Genes: 47770_._31_._peg_._2160 or 47770_._31_._peg_._2160

6. (S)-Lactate:ferricytochrome-c 2-oxidoreductase, EC 1.1.2.3
   2 Cytochrome c3+ + L-Lactate ⇌ Pyruvate + 2 H+ + 2 Cytochrome c2+  (cytosol)
   Genes: 47770_._31_._peg_._1247 or 47770_._31_._peg_._1646 or 47770_._31_._peg_._313

7. oxaloacetate carboxy-lyase (pyruvate-forming), EC 1.1.1.38, 1.1.1.40, 4.1.1.112
   Oxaloacetate + H+ → CO2 + Pyruvate  (cytosol)
   Genes: 47770_._31_._peg_._1278

8. Pyruvaldehyde:NAD+ oxidoreductase, EC 1.2.1.22, 1.2.1.23, 1.2.1.3
   H2O + NAD + 2-Oxopropanal → NADH + Pyruvate + 2 H+  (cytosol)